Chlorocyclohexane and chlorobenzene degradation in Streptococcus suis BM407
Subsystem of 568814.3 (emmamglass/PATHGENN), a genome-scale metabolic model of Streptococcus suis BM407. It holds 10 reactions and 3 genes.
The model file names no subsystems; reactions are grouped by the subsystem or pathway that their identifiers have in BiGG, VMH, KEGG or MetaCyc, so a group may be only a fragment of its pathway.
Gene identifiers with a prefix, such as lhw:BSQ49_07130, appear to be sequence matches in KEGG and can belong to other species.

1. Chloroacetic acid halidohydrolase (rxn03599_c), EC 3.8.1.2, 3.8.1.3
   H2O + Chloroacetic acid <=> Cl- + Glycolate + H+  (cytosol)
   Genes: lhw:BSQ49_07130

2. LINB2-RXN (rxn20041_c), EC 3.8.1.5
   2,4,5-Trichloro-2,5-cyclohexadiene-1-ol + H2O <=> 2,5-Dichloro-2,5-cyclohexadiene-1,4-diol + H+ + Cl-  (cytosol)
   Genes: dia:Dtpsy_1592

3. 1,3,4,6-Tetrachloro-1,4-cyclohexadiene chlorohydrolase (rxn20040_c), EC 3.8.1.5
   1,3,4,6-Tetrachloro-1,4-cyclohexadiene + H2O <=> H+ + Cl- + 2,4,5-Trichloro-2,5-cyclohexadiene-1-ol  (cytosol)
   Genes: dia:Dtpsy_1592

4. beta-hexachlorocyclohexane halidohydrolase (rxn07484_c), EC 3.8.1.5
   beta-BHC + H2O <=> beta-2,3,4,5,6-Pentachlorocyclohexanol + H+ + Cl-  (cytosol)
   Genes: dia:Dtpsy_1592

5. beta-2,3,4,5,6-Pentachlorocyclohexanol halidohydrolase (rxn07485_c), EC 3.8.1.5
   H2O + beta-2,3,4,5,6-Pentachlorocyclohexanol <=> beta-2,3,5,6-Tetrachloro-1,4-cyclohexanediol + H+ + Cl-  (cytosol)
   Genes: dia:Dtpsy_1592

6. 4-carboxymethylenebut-2-en-4-olide lactonohydrolase (rxn38509_c), EC 3.1.1.45
   trans-4-Carboxymethylenebut-2-en-4-olide + H2O <=> Maleylacetate + H+  (cytosol)
   Genes: llu:AKJ09_01258

7. 4-Carboxymethylenebut-2-en-4-olide lactonohydrolase (rxn38059_c), EC 3.1.1.45
   4-Carboxymethylenebut-2-en-4-olide + H2O <=> H+ + Maleylacetate  (cytosol)
   Genes: llu:AKJ09_01258

8. 4-carboxymethylenebut-2-en-4-olide lactonohydrolase (rxn04650_c), EC 3.1.1.45
   2,5-Dichloro-carboxymethylenebut-2-en-4-olide + H2O => 2,5-Dichloro-4-oxohex-2-enedioate + H+  (cytosol)
   Genes: llu:AKJ09_01258

9. 2,3,5-trichlorodienelactone lactonohydrolase (rxn15998_c), EC 3.1.1.45
   2,3,5-Trichlorodienelactone + H2O => 2,3,5-Trichloromaleylacetate + H+  (cytosol)
   Genes: llu:AKJ09_01258

10. Protoanemonin lactonohydrolase (rxn03800_c), EC 3.1.1.45
   Protoanemonin + H2O <=> cis-Acetylacrylate + H+  (cytosol)
   Genes: llu:AKJ09_01258

Genes: lhw:BSQ49_07130, dia:Dtpsy_1592, llu:AKJ09_01258